Glycerophospholipid metabolism in Escherichia coli DEC8C (part 2 of 2)
Subsystem of AGORA2 Escherichia coli DEC8C, a genome-scale metabolic model of Escherichia coli DEC8C, version 2.01. It holds 205 reactions and 77 genes.

105. isotetradecanoyl-1-acylglycerol-3-phosphate O-acyltransferase, EC 2.3.1.51
   1-isotetradecanoyl-sn-glycerol 3-phosphate (12-methyl-tridecanoyl, iso-C14) + fa1coa,Iso-C14:0 CoA Isotetradecanoyl-CoA -> CoA + H+ + 1,2-diisotetradecanoyl-sn-glycerol 3-phosphate (12-methyl-tridecanoyl, iso-C14)  (cytosol)
   Genes: WP_000965712.1 or ECDEC8C_RS22655

106. isotetradecanoyl-phosphatidate cytidylyltransferase, EC 2.7.7.41
   CTP + H+ + 1,2-diisotetradecanoyl-sn-glycerol 3-phosphate (12-methyl-tridecanoyl, iso-C14) -> CDP-1,2-diisotetradecanoylglycerol (12-methyl-tridecanoyl, iso-C14) + Diphosphate  (cytosol)
   Genes: ECDEC8C_RS01575 or WP_000922446.1 or ECDEC8C_RS11280

107. isotetradecanoyl-CDPdiacylglycerolsn-glycerol-3-phosphate 3-phosphatidyltransferase, EC 2.7.8.5
   CDP-1,2-diisotetradecanoylglycerol (12-methyl-tridecanoyl, iso-C14) + Glycerol 3-phosphate -> CMP + H+ + Phosphatidylglycerophosphate (12-methyltridecanoyl, iso-C14)  (cytosol)
   Genes: ECDEC8C_RS11275 or ECDEC8C_RS14865 or WP_001160187.1

108. isotetradecanoyl-Phosphatidylglycerophosphate phosphohydrolase, EC 3.1.3.27
   H2O + Phosphatidylglycerophosphate (12-methyltridecanoyl, iso-C14) -> Phosphatidylglycerol (12-methyltridecanoyl, iso-C14) + phosphate  (cytosol)
   Genes: (ECDEC8C_RS03025 or WP_000154044.1) or (ECDEC8C_RS10530 or WP_001256538.1)

109. isotetradecanoyl-CDPdiacylglycerol-serine O-phosphatidyltransferase, EC 2.7.8.8
   CDP-1,2-diisotetradecanoylglycerol (12-methyl-tridecanoyl, iso-C14) + L-serine -> CMP + H+ + Phosphatidylserine (12-methyl-tridecanoyl, iso-C14)  (cytosol)
   Genes: ECDEC8C_RS19455

110. isotetradecanoyl-phosphatidylserine decarboxylase, EC 4.1.1.65
   H+ + Phosphatidylserine (12-methyl-tridecanoyl, iso-C14) -> CO2 + Phosphatidylethanolamine (12-methyl-tridecanoyl, iso-C14)  (cytosol)
   Genes: ECDEC8C_RS29830

111. isopentadecanoyl-glycerol-3-phosphate O-acyltransferase, EC 2.3.1.15
   Glycerol 3-phosphate + H+ + fa3coa,Iso-C15:0 CoA Isopentadecanoyl-CoA -> 1-isopentadecanoyl-sn-glycerol 3-phosphate (13-methyl-tetradecanoyl, iso-C15) + CoA  (cytosol)
   Genes: (WP_001272796.1 or ECDEC8C_RS28425) or (ECDEC8C_RS22875 and ECDEC8C_RS08695)

112. isopentadecanoyl-1-acylglycerol-3-phosphate O-acyltransferase, EC 2.3.1.51
   1-isopentadecanoyl-sn-glycerol 3-phosphate (13-methyl-tetradecanoyl, iso-C15) + fa3coa,Iso-C15:0 CoA Isopentadecanoyl-CoA -> CoA + H+ + 1,2-diisopentadecanoyl-sn-glycerol 3-phosphate (13-methyl-tetradecanoyl, iso-C15)  (cytosol)
   Genes: ECDEC8C_RS22655 or WP_000965712.1

113. isopentadecanoyl-phosphatidate cytidylyltransferase, EC 2.7.7.41
   CTP + H+ + 1,2-diisopentadecanoyl-sn-glycerol 3-phosphate (13-methyl-tetradecanoyl, iso-C15) -> CDP-1,2-diisopentadecanoylglycerol (13-methyl-tetradecanoyl, iso-C15) + Diphosphate  (cytosol)
   Genes: ECDEC8C_RS11280 or ECDEC8C_RS01575 or WP_000922446.1

114. isopentadecanoyl-CDPdiacylglycerolsn-glycerol-3-phosphate 3-phosphatidyltransferase, EC 2.7.8.5
   CDP-1,2-diisopentadecanoylglycerol (13-methyl-tetradecanoyl, iso-C15) + Glycerol 3-phosphate -> CMP + H+ + Phosphatidylglycerophosphate (13-methyltetradecanoyl, iso-C15)  (cytosol)
   Genes: WP_001160187.1 or ECDEC8C_RS14865 or ECDEC8C_RS11275

115. isopentadecanoyl-Phosphatidylglycerophosphate phosphohydrolase, EC 3.1.3.27
   H2O + Phosphatidylglycerophosphate (13-methyltetradecanoyl, iso-C15) -> Phosphatidylglycerol (13-methyltetradecanoyl, iso-C15) + phosphate  (cytosol)
   Genes: (WP_000154044.1 or ECDEC8C_RS03025) or (WP_001256538.1 or ECDEC8C_RS10530)

116. isopentadecanoyl-CDPdiacylglycerol-serine O-phosphatidyltransferase, EC 2.7.8.8
   CDP-1,2-diisopentadecanoylglycerol (13-methyl-tetradecanoyl, iso-C15) + L-serine -> CMP + H+ + Phosphatidylserine (13-methyl-tetradecanoyl, iso-C15)  (cytosol)
   Genes: ECDEC8C_RS19455

117. isopentadecanoyl-phosphatidylserine decarboxylase, EC 4.1.1.65
   H+ + Phosphatidylserine (13-methyl-tetradecanoyl, iso-C15) -> CO2 + Phosphatidylethanolamine (13-methyl-tetradecanoyl, iso-C15)  (cytosol)
   Genes: ECDEC8C_RS29830

118. isohexadecanoyl-glycerol-3-phosphate O-acyltransferase, EC 2.3.1.15
   Glycerol 3-phosphate + H+ + fa6coa,Iso-C16:0 CoA Isohexadecanoyl-CoA -> 1-isohexadecanoyl-sn-glycerol 3-phosphate (14-methyl-pentadecanoyl, iso-C16) + CoA  (cytosol)
   Genes: (ECDEC8C_RS28425 or WP_001272796.1) or (ECDEC8C_RS08695 and ECDEC8C_RS22875)

119. isohexadecanoyl-1-acylglycerol-3-phosphate O-acyltransferase, EC 2.3.1.51
   1-isohexadecanoyl-sn-glycerol 3-phosphate (14-methyl-pentadecanoyl, iso-C16) + fa6coa,Iso-C16:0 CoA Isohexadecanoyl-CoA -> CoA + H+ + 1,2-diisohexadecanoyl-sn-glycerol 3-phosphate (14-methyl-pentadecanoyl, iso-C16)  (cytosol)
   Genes: WP_000965712.1 or ECDEC8C_RS22655

120. isohexadecanoyl-phosphatidate cytidylyltransferase, EC 2.7.7.41
   CTP + H+ + 1,2-diisohexadecanoyl-sn-glycerol 3-phosphate (14-methyl-pentadecanoyl, iso-C16) -> CDP-1,2-diisohexadecanoylglycerol (14-methyl-pentadecanoyl, iso-C16) + Diphosphate  (cytosol)
   Genes: ECDEC8C_RS11280 or ECDEC8C_RS01575 or WP_000922446.1

121. isohexadecanoyl-CDPdiacylglycerolsn-glycerol-3-phosphate 3-phosphatidyltransferase, EC 2.7.8.5
   CDP-1,2-diisohexadecanoylglycerol (14-methyl-pentadecanoyl, iso-C16) + Glycerol 3-phosphate -> CMP + H+ + Phosphatidylglycerophosphate (14-methylpentadecanoyl, iso-C16)  (cytosol)
   Genes: WP_001160187.1 or ECDEC8C_RS14865 or ECDEC8C_RS11275

122. isohexadecanoyl-Phosphatidylglycerophosphate phosphohydrolase, EC 3.1.3.27
   H2O + Phosphatidylglycerophosphate (14-methylpentadecanoyl, iso-C16) -> Phosphatidylglycerol (14-methylpentadecanoyl, iso-C16) + phosphate  (cytosol)
   Genes: (WP_000154044.1 or ECDEC8C_RS03025) or (WP_001256538.1 or ECDEC8C_RS10530)

123. isohexadecanoyl-CDPdiacylglycerol-serine O-phosphatidyltransferase, EC 2.7.8.8
   CDP-1,2-diisohexadecanoylglycerol (14-methyl-pentadecanoyl, iso-C16) + L-serine -> CMP + H+ + Phosphatidylserine (14-methyl-pentadecanoyl, iso-C16)  (cytosol)
   Genes: ECDEC8C_RS19455

124. isohexadecanoyl-phosphatidylserine decarboxylase, EC 4.1.1.65
   H+ + Phosphatidylserine (14-methyl-pentadecanoyl, iso-C16) -> CO2 + Phosphatidylethanolamine (14-methyl-pentadecanoyl, iso-C16)  (cytosol)
   Genes: ECDEC8C_RS29830

125. isoheptadecanoyl-glycerol-3-phosphate O-acyltransferase, EC 2.3.1.15
   Glycerol 3-phosphate + fa11coa, Iso-C17:0 CoA Isoheptadecanoyl-CoA -> 1-isoheptadecanoyl-sn-glycerol 3-phosphate (15-methyl-hexadecanoyl, iso-C17) + CoA  (cytosol)
   Genes: (ECDEC8C_RS28425 or WP_001272796.1) or (ECDEC8C_RS08695 and ECDEC8C_RS22875)

126. isoheptadecanoyl-1-acylglycerol-3-phosphate O-acyltransferase, EC 2.3.1.51
   1-isoheptadecanoyl-sn-glycerol 3-phosphate (15-methyl-hexadecanoyl, iso-C17) + fa11coa, Iso-C17:0 CoA Isoheptadecanoyl-CoA -> CoA + 1,2-diisoheptadecanoyl-sn-glycerol 3-phosphate (15-methyl-hexadecanoyl, iso-C17)  (cytosol)
   Genes: WP_000965712.1 or ECDEC8C_RS22655

127. isoheptadecanoyl-phosphatidate cytidylyltransferase, EC 2.7.7.41
   CTP + H+ + 1,2-diisoheptadecanoyl-sn-glycerol 3-phosphate (15-methyl-hexadecanoyl, iso-C17) -> CDP-1,2-diisoheptadecanoylglycerol (15-methyl-hexadecanoyl, iso-C17) + Diphosphate  (cytosol)
   Genes: ECDEC8C_RS11280 or ECDEC8C_RS01575 or WP_000922446.1

128. isoheptadecanoyl-CDPdiacylglycerolsn-glycerol-3-phosphate 3-phosphatidyltransferase, EC 2.7.8.5
   CDP-1,2-diisoheptadecanoylglycerol (15-methyl-hexadecanoyl, iso-C17) + Glycerol 3-phosphate -> CMP + H+ + Phosphatidylglycerophosphate (15-methyl-hexadecanoyl, iso-C17)  (cytosol)
   Genes: ECDEC8C_RS14865 or WP_001160187.1 or ECDEC8C_RS11275

129. isoheptadecanoyl-Phosphatidylglycerophosphate phosphohydrolase, EC 3.1.3.27
   H2O + Phosphatidylglycerophosphate (15-methyl-hexadecanoyl, iso-C17) -> Phosphatidylglycerol (15-methyl-hexadecanoyl, iso-C17) + phosphate  (cytosol)
   Genes: (WP_000154044.1 or ECDEC8C_RS03025) or (WP_001256538.1 or ECDEC8C_RS10530)

130. isoheptadecanoyl-CDPdiacylglycerol-serine O-phosphatidyltransferase, EC 2.7.8.8
   CDP-1,2-diisoheptadecanoylglycerol (15-methyl-hexadecanoyl, iso-C17) + L-serine -> CMP + H+ + Phosphatidylserine (15-methyl-hexadecanoyl, iso-C17)  (cytosol)
   Genes: ECDEC8C_RS19455

131. isoheptadecanoyl-phosphatidylserine decarboxylase, EC 4.1.1.65
   H+ + Phosphatidylserine (15-methyl-hexadecanoyl, iso-C17) -> CO2 + Phosphatidylethanolamine (15-methyl-hexadecanoyl, iso-C17)  (cytosol)
   Genes: ECDEC8C_RS29830

132. glycerol-3-phosphate cytidylyltransferase, EC 2.7.7.39
   CTP + Glycerol 3-phosphate + H+ -> CDPglycerol + Diphosphate  (cytosol)
   Genes: ECDEC8C_RS02045 or WP_000859525.1

133. Glycerol-3-Phosphate Dehydrogenase (NAD), EC 1.1.1.94
   Glycerol 3-phosphate + NAD+ <-> Dihydroxyacetone phosphate + H+ + NADH  (cytosol)
   Genes: ECDEC8C_RS25840 or ECDEC8C_RS25840

134. Alkaline Phosphatase, EC 3.1.3.1
   Dihydroxyacetone phosphate + H2O -> glycerone + phosphate  (cytosol)
   Genes: (WP_001342331.1 or ECDEC8C_RS02845) or WP_000985541.1

135. Acyl-CoA:glycerone-phosphate O-acyltransferase
   Acyl coenzyme A + Dihydroxyacetone phosphate <-> 1-acylglycerone 3-phosphate(2-) + CoA + H+  (cytosol)
   Genes: ECDEC8C_RS28195 or WP_001122789.1

136. glycerol-3-phosphate dehydrogenase (NADP), EC 1.1.1.94
   Glycerol 3-phosphate + NADP+ -> Dihydroxyacetone phosphate + H+ + NADPH  (cytosol)
   Genes: ECDEC8C_RS25840 or ECDEC8C_RS25840

137. glycerol-3-phosphate dehydrogenase (ubiquinone-8), EC 1.1.99.5
   Glycerol 3-phosphate + Ubiquinone-8 -> Dihydroxyacetone phosphate + Ubiquinol-8  (cytosol)
   Genes: WP_000448139.1

138. glycerol-3-phosphate dehydrogenase (menaquinone-8), EC 1.1.99.5
   Glycerol 3-phosphate + Menaquinone 8 -> Dihydroxyacetone phosphate + Menaquinol 8  (cytosol)
   Genes: ECDEC8C_RS24770 or ((WP_001209922.1 or ECDEC8C_RS17655) and (ECDEC8C_RS17650 or WP_000857257.1))

139. glycerol-3-phosphate dehydrogenase (demethylmenaquinone-8), EC 1.1.99.5
   2-Demethylmenaquinone 8 + Glycerol 3-phosphate -> 2-Demethylmenaquinol 8 + Dihydroxyacetone phosphate  (cytosol)
   Genes: ECDEC8C_RS24770 or ((ECDEC8C_RS17655 or WP_001209922.1) and (WP_000857257.1 or ECDEC8C_RS17650))

140. glycerol 3 phosphate dehydrogenase FAD irreversible
   FAD + Glycerol 3-phosphate -> Dihydroxyacetone phosphate + FADH2  (cytosol)
   Genes: (WP_001209922.1 or ECDEC8C_RS17655) or ECDEC8C_RS24770 or (WP_000857257.1 or ECDEC8C_RS17650) or WP_000448139.1

141. Glycerol:NADP+ Oxidoreductase, EC 1.1.1.72
   Glycerol + NADP+ <-> D-Glyceraldehyde + H+ + NADPH  (cytosol)
   Genes: WP_001058807.1

142. Phosphatidylserine syntase (n-C14:0), EC 2.7.8.8
   CDP-1,2-ditetradecanoylglycerol + L-serine -> CMP + H+ + phosphatidylserine (ditetradecanoyl, n-C14:0)  (cytosol)
   Genes: ECDEC8C_RS19455

143. Phosphatidylserine decarboxylase (n-C14:0), EC 4.1.1.65
   H+ + phosphatidylserine (ditetradecanoyl, n-C14:0) -> CO2 + phosphatidylethanolamine (ditetradecanoyl, n-C14:0)  (cytosol)
   Genes: ECDEC8C_RS29830

144. N-Acyl-L-amino-acid amidohydrolase
   N-Acyl-L-amino acid + H2O <-> R total + H+ + L-2-Amino acid  (cytosol)
   Genes: WP_001277802.1

145. 6-carboxyhexanoate-CoA ligase, EC 6.2.1.14
   ATP + CoA + Pimelate -> AMP + Pimeloyl-CoA + Diphosphate  (cytosol)

146. diacylglycerol kinase (n-C12:0), EC 2.7.1.107
   1,2-Diacyl-sn-glycerol (didodecanoyl, n-C12:0) + ATP -> ADP + H+ + 1,2-didodecanoyl-sn-glycerol 3-phosphate  (cytosol)
   Genes: ECDEC8C_RS07890 or WP_000024297.1 or ECDEC8C_RS28430 or WP_000002907.1

147. diacylglycerol kinase (n-C14:0), EC 2.7.1.107
   1,2-Diacyl-sn-glycerol (ditetradecanoyl, n-C14:0) + ATP -> ADP + H+ + 1,2-ditetradecanoyl-sn-glycerol 3-phosphate  (cytosol)
   Genes: WP_000024297.1 or ECDEC8C_RS07890 or WP_000002907.1 or ECDEC8C_RS28430

148. diacylglycerol kinase (n-C14:1), EC 2.7.1.107
   1,2-Diacyl-sn-glycerol (ditetradec-7-enoyl, n-C14:1) + ATP -> ADP + H+ + 1,2-ditetradec-7-enoyl-sn-glycerol 3-phosphate  (cytosol)
   Genes: WP_000024297.1 or ECDEC8C_RS07890 or ECDEC8C_RS28430 or WP_000002907.1

149. diacylglycerol kinase (n-C16:0), EC 2.7.1.107
   1,2-Diacyl-sn-glycerol (dihexadecanoyl, n-C16:0) + ATP -> ADP + H+ + 1,2-dihexadecanoyl-sn-glycerol 3-phosphate  (cytosol)
   Genes: WP_000002907.1 or ECDEC8C_RS28430 or WP_000024297.1 or ECDEC8C_RS07890

150. diacylglycerol kinase (n-C16:1), EC 2.7.1.107
   1,2-Diacyl-sn-glycerol (dihexadec-9-enoyl, n-C16:1) + ATP -> ADP + H+ + 1,2-dihexadec-9-enoyl-sn-glycerol 3-phosphate  (cytosol)
   Genes: WP_000002907.1 or ECDEC8C_RS28430 or ECDEC8C_RS07890 or WP_000024297.1

151. diacylglycerol kinase (n-C18:0), EC 2.7.1.107
   1,2-Diacyl-sn-glycerol (dioctadecanoyl, n-C18:0) + ATP -> ADP + H+ + 1,2-dioctadecanoyl-sn-glycerol 3-phosphate  (cytosol)
   Genes: WP_000002907.1 or ECDEC8C_RS28430 or ECDEC8C_RS07890 or WP_000024297.1

152. diacylglycerol kinase (n-C18:1), EC 2.7.1.107
   1,2-Diacyl-sn-glycerol (dioctadec-11-enoyl, n-C18:1) + ATP -> ADP + H+ + 1,2-dioctadec-11-enoyl-sn-glycerol 3-phosphate  (cytosol)
   Genes: ECDEC8C_RS07890 or WP_000024297.1 or ECDEC8C_RS28430 or WP_000002907.1

153. Ethanolamine-Phosphate Cytidylyltransferase, EC 2.7.7.14
   (2-Aminoethyl)phosphonate + CTP + H+ -> CMP-2-aminoethylphosphonate + Diphosphate  (cytosol)
   Genes: ECDEC8C_RS04365

154. Glycerophosphodiester Phosphodiesterase (Glycerophosphocholine), EC 3.1.4.2, 3.1.4.46
   sn-Glycero-3-phosphocholine + H2O -> Choline + Glycerol 3-phosphate + H+  (cytosol)
   Genes: (ECDEC8C_RS30180 or WP_000779084.1 or WP_000073591.1 or ECDEC8C_RS24885 or ECDEC8C_RS30185) or ECDEC8C_RS17640

155. Choline dehydrogenase (NADP)
   Choline + NADP+ <-> betaine aldehyde + H+ + NADPH  (cytosol)
   Genes: WP_000737339.1 or ECDEC8C_RS29285 or WP_001345756.1 or ECDEC8C_RS02560 or ECDEC8C_RS09865 or ECDEC8C_RS25705

156. Phosphatidylcholine:Sterol O-Acyltransferase, EC 2.3.1.43
   cholesterol + Phosphatidylcholine -> lysophosphatidylcholine + cholesterol ester  (cytosol)
   Genes: ECDEC8C_RS05465 or WP_000118840.1 or WP_000524974.1

157. Lysolecithin 2,3-acylmutase
   2-Acyl-Sn-Glycero-3-Phosphocholine <-> lysophosphatidylcholine  (cytosol)
   Genes: ECDEC8C_RS23490 or WP_000071134.1

158. anteisoheptadecanoyl-Diacylglycerol kinase, EC 2.7.1.107
   1,2-Dianteisoheptadecanoyl-sn-glycerol + ATP -> ADP + H+ + 1,2-dianteisoheptadecanoyl-sn-glycerol 3-phosphate (14-methyl-hexadecanoyl, anteiso-C17)  (cytosol)
   Genes: WP_000024297.1 or ECDEC8C_RS07890 or ECDEC8C_RS28430 or WP_000002907.1

159. anteisopentadecanoyl-Diacylglycerol kinase, EC 2.7.1.107
   1,2-Dianteisopentadecanoyl-sn-glycerol + ATP -> ADP + H+ + 1,2-dianteisopentadecanoyl-sn-glycerol 3-phosphate (12-methyl-tetradecanoyl, anteiso-C15)  (cytosol)
   Genes: ECDEC8C_RS28430 or WP_000002907.1 or WP_000024297.1 or ECDEC8C_RS07890

160. isoheptadecanoyl-Diacylglycerol kinase, EC 2.7.1.107
   1,2-Diisoheptadecanoyl-sn-glycerol + ATP -> ADP + H+ + 1,2-diisoheptadecanoyl-sn-glycerol 3-phosphate (15-methyl-hexadecanoyl, iso-C17)  (cytosol)
   Genes: ECDEC8C_RS07890 or WP_000024297.1 or WP_000002907.1 or ECDEC8C_RS28430

161. isohexadecanoyl-Diacylglycerol kinase, EC 2.7.1.107
   1,2-Diisohexadecanoyl-sn-glycerol + ATP -> ADP + H+ + 1,2-diisohexadecanoyl-sn-glycerol 3-phosphate (14-methyl-pentadecanoyl, iso-C16)  (cytosol)
   Genes: ECDEC8C_RS28430 or WP_000002907.1 or WP_000024297.1 or ECDEC8C_RS07890

162. isopentadecanoyl-Diacylglycerol kinase, EC 2.7.1.107
   1,2-Diisopentadecanoyl-sn-glycerol + ATP -> ADP + H+ + 1,2-diisopentadecanoyl-sn-glycerol 3-phosphate (13-methyl-tetradecanoyl, iso-C15)  (cytosol)
   Genes: WP_000024297.1 or ECDEC8C_RS07890 or WP_000002907.1 or ECDEC8C_RS28430

163. isotetradecanoyl-Diacylglycerol kinase, EC 2.7.1.107
   1,2-Diisotetradecanoyl-sn-glycerol + ATP -> ADP + H+ + 1,2-diisotetradecanoyl-sn-glycerol 3-phosphate (12-methyl-tridecanoyl, iso-C14)  (cytosol)
   Genes: ECDEC8C_RS07890 or WP_000024297.1 or ECDEC8C_RS28430 or WP_000002907.1

164. Lysophospholipase L1 (2-acylglycerophosphoethanolamine, n-C12:0), EC 3.1.1.5
   1-Acyl-sn-glycero-3-phosphoethanolamine (n-C12:0) + H2O -> laurate + sn-Glycero-3-phosphoethanolamine + H+  (cytosol)
   Genes: WP_000487654.1 or ECDEC8C_RS27100

165. Glycerophosphodiester phosphodiesterase (Glycerophosphoethanolamine), EC 3.1.4.46
   sn-Glycero-3-phosphoethanolamine + H2O -> Ethanolamine + Glycerol 3-phosphate + H+  (cytosol)
   Genes: (ECDEC8C_RS30180 or ECDEC8C_RS24885 or WP_000779084.1 or WP_000073591.1 or ECDEC8C_RS30185) or ECDEC8C_RS17640

166. Lysophospholipase L1 (2-acylglycerophosphoethanolamine, n-C14:0), EC 3.1.1.5
   1-Acyl-sn-glycero-3-phosphoethanolamine (n-C14:0) + H2O -> sn-Glycero-3-phosphoethanolamine + H+ + tetradecanoate (n-C14:0)  (cytosol)
   Genes: WP_000487654.1 or ECDEC8C_RS27100

167. Lysophospholipase L1 (2-acylglycerophosphoethanolamine, n-C14:1), EC 3.1.1.5
   1-Acyl-sn-glycero-3-phosphoethanolamine (n-C14:1) + H2O -> sn-Glycero-3-phosphoethanolamine + H+ + tetradecenoate (n-C14:1)  (cytosol)
   Genes: ECDEC8C_RS27100 or WP_000487654.1

168. Lysophospholipase L1 (2-acylglycerophosphoethanolamine, n-C16:0), EC 3.1.1.5
   1-Acyl-sn-glycero-3-phosphoethanolamine (n-C16:0) + H2O -> sn-Glycero-3-phosphoethanolamine + H+ + Hexadecanoate (n-C16:0)  (cytosol)
   Genes: WP_000487654.1 or ECDEC8C_RS27100

169. Lysophospholipase L1 (2-acylglycerophosphoethanolamine, n-C16:1), EC 3.1.1.5
   1-Acyl-sn-glycero-3-phosphoethanolamine (n-C16:1) + H2O -> sn-Glycero-3-phosphoethanolamine + H+ + Hexadecenoate (n-C16:1)  (cytosol)
   Genes: WP_000487654.1 or ECDEC8C_RS27100

170. Lysophospholipase L1 (2-acylglycerophosphoethanolamine, n-C18:0), EC 3.1.1.5
   1-Acyl-sn-glycero-3-phosphoethanolamine (n-C18:0) + H2O -> sn-Glycero-3-phosphoethanolamine + H+ + octadecanoate (n-C18:0)  (cytosol)
   Genes: ECDEC8C_RS27100 or WP_000487654.1

171. Lysophospholipase L1 (2-acylglycerophosphoethanolamine, n-C18:1), EC 3.1.1.5
   1-Acyl-sn-glycero-3-phosphoethanolamine (n-C18:1) + H2O -> sn-Glycero-3-phosphoethanolamine + H+ + octadecenoate (n-C18:1)  (cytosol)
   Genes: ECDEC8C_RS27100 or WP_000487654.1

172. Lysophospholipase L1 (2-acylglycerophosphoglycerol, n-C12:0), EC 3.1.1.5
   1-Acyl-sn-glycero-3-phosphoglycerol (n-C12:0) + H2O -> laurate + Glycerophosphoglycerol + H+  (cytosol)
   Genes: ECDEC8C_RS27100 or WP_000487654.1

173. Glycerophosphodiester phosphodiesterase (Glycerophosphoglycerol), EC 3.1.4.46
   Glycerophosphoglycerol + H2O -> Glycerol 3-phosphate + Glycerol + H+  (cytosol)
   Genes: (WP_000779084.1 or WP_000073591.1 or ECDEC8C_RS24885 or ECDEC8C_RS30180 or ECDEC8C_RS30185) or ECDEC8C_RS17640

174. Lysophospholipase L1 (2-acylglycerophosphoglycerol, n-C14:0), EC 3.1.1.5
   1-Acyl-sn-glycero-3-phosphoglycerol (n-C14:0) + H2O -> Glycerophosphoglycerol + H+ + tetradecanoate (n-C14:0)  (cytosol)
   Genes: ECDEC8C_RS27100 or WP_000487654.1

175. Lysophospholipase L1 (2-acylglycerophosphoglycerol, n-C14:1), EC 3.1.1.5
   1-Acyl-sn-glycero-3-phosphoglycerol (n-C14:1) + H2O -> Glycerophosphoglycerol + H+ + tetradecenoate (n-C14:1)  (cytosol)
   Genes: ECDEC8C_RS27100 or WP_000487654.1

176. Lysophospholipase L1 (2-acylglycerophosphoglycerol, n-C16:0), EC 3.1.1.5
   1-Acyl-sn-glycero-3-phosphoglycerol (n-C16:0) + H2O -> Glycerophosphoglycerol + H+ + Hexadecanoate (n-C16:0)  (cytosol)
   Genes: WP_000487654.1 or ECDEC8C_RS27100

177. Lysophospholipase L1 (2-acylglycerophosphoglycerol, n-C16:1), EC 3.1.1.5
   1-Acyl-sn-glycero-3-phosphoglycerol (n-C16:1) + H2O -> Glycerophosphoglycerol + H+ + Hexadecenoate (n-C16:1)  (cytosol)
   Genes: ECDEC8C_RS27100 or WP_000487654.1

178. Lysophospholipase L1 (2-acylglycerophosphoglycerol, n-C18:0), EC 3.1.1.5
   1-Acyl-sn-glycero-3-phosphoglycerol (n-C18:0) + H2O -> Glycerophosphoglycerol + H+ + octadecanoate (n-C18:0)  (cytosol)
   Genes: WP_000487654.1 or ECDEC8C_RS27100

179. Lysophospholipase L1 (2-acylglycerophosphoglycerol, n-C18:1), EC 3.1.1.5
   1-Acyl-sn-glycero-3-phosphoglycerol (n-C18:1) + H2O -> Glycerophosphoglycerol + H+ + octadecenoate (n-C18:1)  (cytosol)
   Genes: ECDEC8C_RS27100 or WP_000487654.1

180. Lysophospholipase L2 (2-acylglycerophosphotidate, n-C12:0), EC 3.1.1.5
   2-dodecanoyl-sn-glycerol 3-phosphate + H2O -> laurate + Glycerol 3-phosphate + 2 H+  (cytosol)
   Genes: WP_000487654.1 or ECDEC8C_RS27100

181. Lysophospholipase L2 (2-acylglycerophosphotidate, n-C14:0), EC 3.1.1.5
   2-tetradecanoyl-sn-glycerol 3-phosphate + H2O -> Glycerol 3-phosphate + 2 H+ + tetradecanoate (n-C14:0)  (cytosol)
   Genes: ECDEC8C_RS27100 or WP_000487654.1

182. Lysophospholipase L2 (2-acylglycerophosphotidate, n-C14:1), EC 3.1.1.5
   2-tetradec-7-enoyl-sn-glycerol 3-phosphate + H2O -> Glycerol 3-phosphate + 2 H+ + tetradecenoate (n-C14:1)  (cytosol)
   Genes: WP_000487654.1 or ECDEC8C_RS27100

183. Lysophospholipase L2 (2-acylglycerophosphotidate, n-C16:0), EC 3.1.1.5
   2-hexadecanoyl-sn-glycerol 3-phosphate + H2O -> Glycerol 3-phosphate + 2 H+ + Hexadecanoate (n-C16:0)  (cytosol)
   Genes: ECDEC8C_RS27100 or WP_000487654.1

184. Lysophospholipase L2 (2-acylglycerophosphotidate, n-C16:1), EC 3.1.1.5
   2-hexadec-9-enoyl-sn-glycerol 3-phosphate + H2O -> Glycerol 3-phosphate + 2 H+ + Hexadecenoate (n-C16:1)  (cytosol)
   Genes: ECDEC8C_RS27100 or WP_000487654.1

185. Lysophospholipase L2 (2-acylglycerophosphotidate, n-C18:0), EC 3.1.1.5
   2-octadecanoyl-sn-glycerol 3-phosphate + H2O -> Glycerol 3-phosphate + 2 H+ + octadecanoate (n-C18:0)  (cytosol)
   Genes: ECDEC8C_RS27100 or WP_000487654.1

186. Lysophospholipase L2 (2-acylglycerophosphotidate, n-C18:1), EC 3.1.1.5
   2-octadec-11-enoyl-sn-glycerol 3-phosphate + H2O -> Glycerol 3-phosphate + 2 H+ + octadecenoate (n-C18:1)  (cytosol)
   Genes: WP_000487654.1 or ECDEC8C_RS27100

187. Lysophospholipase L2 (2-acylglycerophosphoethanolamine, n-C12:0), EC 3.1.1.5
   2-Acyl-sn-glycero-3-phosphoethanolamine (n-C12:0) + H2O -> laurate + sn-Glycero-3-phosphoethanolamine + H+  (cytosol)
   Genes: WP_000487654.1 or ECDEC8C_RS27100

188. Lysophospholipase L2 (2-acylglycerophosphoethanolamine, n-C14:0), EC 3.1.1.5
   2-Acyl-sn-glycero-3-phosphoethanolamine (n-C14:0) + H2O -> sn-Glycero-3-phosphoethanolamine + H+ + tetradecanoate (n-C14:0)  (cytosol)
   Genes: WP_000487654.1 or ECDEC8C_RS27100

189. Lysophospholipase L2 (2-acylglycerophosphoethanolamine, n-C14:1), EC 3.1.1.5
   2-Acyl-sn-glycero-3-phosphoethanolamine (n-C14:1) + H2O -> sn-Glycero-3-phosphoethanolamine + H+ + tetradecenoate (n-C14:1)  (cytosol)
   Genes: ECDEC8C_RS27100 or WP_000487654.1

190. Lysophospholipase L2 (2-acylglycerophosphoethanolamine, n-C16:0), EC 3.1.1.5
   2-Acyl-sn-glycero-3-phosphoethanolamine (n-C16:0) + H2O -> sn-Glycero-3-phosphoethanolamine + H+ + Hexadecanoate (n-C16:0)  (cytosol)
   Genes: ECDEC8C_RS27100 or WP_000487654.1

191. Lysophospholipase L2 (2-acylglycerophosphoethanolamine, n-C16:1), EC 3.1.1.5
   2-Acyl-sn-glycero-3-phosphoethanolamine (n-C16:1) + H2O -> sn-Glycero-3-phosphoethanolamine + H+ + Hexadecenoate (n-C16:1)  (cytosol)
   Genes: WP_000487654.1 or ECDEC8C_RS27100

192. Lysophospholipase L2 (2-acylglycerophosphoethanolamine, n-C18:0), EC 3.1.1.5
   2-Acyl-sn-glycero-3-phosphoethanolamine (n-C18:0) + H2O -> sn-Glycero-3-phosphoethanolamine + H+ + octadecanoate (n-C18:0)  (cytosol)
   Genes: ECDEC8C_RS27100 or WP_000487654.1

193. Lysophospholipase L2 (2-acylglycerophosphoethanolamine, n-C18:1), EC 3.1.1.5
   2-Acyl-sn-glycero-3-phosphoethanolamine (n-C18:1) + H2O -> sn-Glycero-3-phosphoethanolamine + H+ + octadecenoate (n-C18:1)  (cytosol)
   Genes: ECDEC8C_RS27100 or WP_000487654.1

194. Lysophospholipase L2 (2-acylglycerophosphoglycerol, n-C12:0), EC 3.1.1.5
   2-Acyl-sn-glycero-3-phosphoglycerol (n-C12:0) + H2O -> laurate + Glycerophosphoglycerol + H+  (cytosol)
   Genes: ECDEC8C_RS27100 or WP_000487654.1

195. Lysophospholipase L2 (2-acylglycerophosphoglycerol, n-C14:0), EC 3.1.1.5
   2-Acyl-sn-glycero-3-phosphoglycerol (n-C14:0) + H2O -> Glycerophosphoglycerol + H+ + tetradecanoate (n-C14:0)  (cytosol)
   Genes: WP_000487654.1 or ECDEC8C_RS27100

196. Lysophospholipase L2 (2-acylglycerophosphoglycerol, n-C14:1), EC 3.1.1.5
   2-Acyl-sn-glycero-3-phosphoglycerol (n-C14:1) + H2O -> Glycerophosphoglycerol + H+ + tetradecenoate (n-C14:1)  (cytosol)
   Genes: WP_000487654.1 or ECDEC8C_RS27100

197. Lysophospholipase L2 (2-acylglycerophosphoglycerol, n-C16:0), EC 3.1.1.5
   2-Acyl-sn-glycero-3-phosphoglycerol (n-C16:0) + H2O -> Glycerophosphoglycerol + H+ + Hexadecanoate (n-C16:0)  (cytosol)
   Genes: ECDEC8C_RS27100 or WP_000487654.1

198. Lysophospholipase L2 (2-acylglycerophosphoglycerol, n-C16:1), EC 3.1.1.5
   2-Acyl-sn-glycero-3-phosphoglycerol (n-C16:1) + H2O -> Glycerophosphoglycerol + H+ + Hexadecenoate (n-C16:1)  (cytosol)
   Genes: WP_000487654.1 or ECDEC8C_RS27100

199. Lysophospholipase L2 (2-acylglycerophosphoglycerol, n-C18:0), EC 3.1.1.5
   2-Acyl-sn-glycero-3-phosphoglycerol (n-C18:0) + H2O -> Glycerophosphoglycerol + H+ + octadecanoate (n-C18:0)  (cytosol)
   Genes: WP_000487654.1 or ECDEC8C_RS27100

200. Lysophospholipase L2 (2-acylglycerophosphoglycerol, n-C18:1), EC 3.1.1.5
   2-Acyl-sn-glycero-3-phosphoglycerol (n-C18:1) + H2O -> Glycerophosphoglycerol + H+ + octadecenoate (n-C18:1)  (cytosol)
   Genes: WP_000487654.1 or ECDEC8C_RS27100

201. Serine-phosphoethanolamine ethanolaminephosphohydrolase
   H2O + Serine phosphoethanolamine <-> O-phosphonatoethanaminium(1-) + H+ + L-serine  (cytosol)
   Genes: ECDEC8C_RS22720

202. Phosphoethanolamine Cytidyltransferase, EC 2.7.7.14
   CTP + O-phosphonatoethanaminium(1-) + H+ -> CDP-ethanolamine(1-) + Diphosphate  (cytosol)
   Genes: ECDEC8C_RS04365

203. Alkyl Acylglycerol Phosphoethanolamine Transferase
   1-alkyl 2-acylglycerol + CDP-ethanolamine(1-) + H+ -> 1-alkyl 2-acylglycerol 3-phosphoethanolamine + CMP + H2O  (cytosol)
   Genes: WP_000964126.1 or ECDEC8C_RS01115

204. S-Adenosyl-L-Methionine:Ethanolamine-Phosphate N-Methyltransferase, EC 2.1.1.103
   S-Adenosyl-L-methionine + O-phosphonatoethanaminium(1-) <-> N-methylethanolaminium phosphate(1-) + S-Adenosyl-L-homocysteine + H+  (cytosol)
   Genes: WP_000139046.1

205. CTP:N-methylethanolamine-phosphate cytidylyltransferase
   N-methylethanolaminium phosphate(1-) + CTP + H+ <-> CDP-N-methylethanolamine + Diphosphate  (cytosol)
   Genes: ECDEC8C_RS20770 or WP_000246138.1